Model Exported from COBRA Toolbox (duartetorreserick/Genome-scale_metabolic_reconstruction), a genome-scale metabolic model of an organism or community that the file does not name: subsystems with one or two reactions (part 2 of 2)
The model file names no subsystems; reactions are grouped by the subsystem or pathway that their identifiers have in BiGG, VMH, KEGG or MetaCyc, so a group may be only a fragment of its pathway.

Nitrogen metabolism
1. Carbonic acid hydro-lyase, EC 4.2.1.1
   carbonic acid <-> H2O + CO2  (cytosol)
   Genes: G_PHVUL.010G069300 or G_PHVUL.003G060400 or G_PHVUL.009G178900 or G_PHVUL.005G133000 or G_PHVUL.005G133400 or G_PHVUL.011G081900 or G_PHVUL.008G181400 or G_PHVUL.004G013500 or G_PHVUL.007G151500 or G_PHVUL.007G151300 or G_PHVUL.007G152600 or G_PHVUL.001G180900 or G_PHVUL.001G129100 or G_PHVUL.006G202600 or G_PHVUL.002G071200

toxoflavin biosynthesis
1. 2,5-Diamino-6-hydroxy-4-(5-phosphoribosylamino)-pyrimidine, EC 3.5.4.26
   H+ + H2O + 2,5-diamino-6-(5-phospho-D-ribosylamino)pyrimidin-4(3H)-one -> ammonium + 5-amino-6-(5-phospho-D-ribosylamino)uracil  (cytosol)
   Genes: G_PHVUL.010G097500
2. 5-amino-6-(5-phosphoribitylamino)uracil:NADP+ 1'-oxidoreductase, EC 1.1.1.193
   H+ + NADPH + 5-amino-6-(5-phospho-D-ribosylamino)uracil -> NADP+ + 5-amino-6-(5-phospho-D-ribitylamino)uracil  (cytosol)
   Genes: G_PHVUL.008G053900

heterolactic fermentation
1. ATP:D-fructose 6-phosphotransferase, EC 2.7.1.4
   ATP + beta-D-fructofuranose -> H+ + ADP + beta-D-fructofuranose 6-phosphate  (cytosol)
   Genes: G_PHVUL.010G006700 or G_PHVUL.003G040700 or G_PHVUL.003G231300 or G_PHVUL.005G153300 or G_PHVUL.011G053800 or G_PHVUL.011G023700 or G_PHVUL.008G234800 or G_PHVUL.008G073900 or G_PHVUL.004G123400 or G_PHVUL.007G113500 or G_PHVUL.007G065200 or G_PHVUL.007G178600 or G_PHVUL.002G034000

indolmycin biosynthesis
1. L-tryptophan:pyruvate aminotransferase, EC 2.6.1.99
   pyruvate + L-tryptophan <-> L-alanine + (indol-3-yl)pyruvate  (cytosol)
   Genes: G_PHVUL.003G203500 or G_PHVUL.009G175300 or G_PHVUL.005G173300 or G_PHVUL.002G059200

chlorophyll a degradation I
1. chlorophyll chlorophyllidohydrolase, EC 3.1.1.14
   H2O + chlorophyll a -> H+ + chlorophyllide a + phytol  (cytosol)

adenosylcobalamin biosynthesis II (aerobic)
1. ATP:riboflavin 5'-phosphotransferase, EC 2.7.1.26
   ATP + riboflavin -> H+ + ADP + FMN  (cytosol)
   Genes: G_PHVUL.005G095600 or G_PHVUL.002G222300

Benzoate degradation
1. 3-HYDROXYBUTYRYL-COA-DEHYDROGENASE-RXN, EC 1.1.1.157
   H+ + acetoacetyl-CoA + NADPH -> NADP+ + (S)-3-hydroxybutanoyl-CoA  (cytosol)
   Genes: G_PHVUL.011G160900

Alanine, aspartate and glutamate metabolism
1. L-1-Pyrroline-5-carboxylate:NAD+ oxidoreductase
   2 H2O + NAD+ + (S)-1-pyrroline-5-carboxylate -> H+ + L-glutamate + NADH  (cytosol)
   Genes: G_PHVUL.010G015400 or G_PHVUL.003G192100 or G_PHVUL.008G230300 or G_PHVUL.008G115100 or G_PHVUL.001G236900
2. L-Glutamate:NADP+ oxidoreductase (deaminating)
   2 H+ + NADPH + ammonia + 2-oxoglutarate -> H2O + L-glutamate + NADP+  (cytosol)
   Genes: G_PHVUL.009G053900 or G_PHVUL.001G076400

L-asparagine biosynthesis II
1. L-Aspartate:ammonia ligase (AMP-forming), EC 6.3.1.1
   ATP + ammonium + L-aspartate -> H+ + AMP + diphosphate + L-asparagine  (cytosol)
   Genes: G_PHVUL.008G259900 or G_PHVUL.001G252200 or G_PHVUL.006G069300 or G_PHVUL.002G101900

trehalose degradation VI (periplasmic)
1. alpha-D-Glucose 1-epimerase, EC 5.1.3.3
   alpha-D-glucopyranose <-> beta-D-glucopyranose  (cytosol)
   Genes: G_PHVUL.003G191500 or G_PHVUL.008G042600 or G_PHVUL.004G027000 or G_PHVUL.004G150200 or G_PHVUL.004G061900 or G_PHVUL.008G007500

pyruvate fermentation to acetate VIII
1. Acetaldehyde:NADP+ oxidoreductase, EC 1.2.1.4
   H2O + NADP+ + acetaldehyde -> 2 H+ + NADPH + acetate  (cytosol)
   Genes: G_PHVUL.002G314000 or G_PHVUL.002G072100 or G_PHVUL.002G314100 or G_PHVUL.004G162300 or G_PHVUL.004G162200

glycogen biosynthesis I (from ADP-D-Glucose)
1. ATP:alpha-D-glucose-1-phosphate adenyltransferase, EC 2.7.7.27
   H+ + ATP + alpha-D-glucopyranose 1-phosphate -> diphosphate + ADP-alpha-D-glucose  (cytosol)
   Genes: G_PHVUL.003G076500 or G_PHVUL.009G059800 or G_PHVUL.009G023100 or G_PHVUL.011G044000 or G_PHVUL.008G284000 or G_PHVUL.001G012500 or G_PHVUL.001G219900

UTP and CTP dephosphorylation I
1. Cytidine-5'-monophosphate phosphohydrolase, EC 3.1.3.91
   H2O + CMP -> phosphate + cytidine  (cytosol)
   Genes: G_PHVUL.002G045800 or G_PHVUL.007G137100 or G_PHVUL.007G056000 or G_PHVUL.008G089100 or G_PHVUL.005G157500 or G_PHVUL.009G058000 or G_PHVUL.009G231200 or G_PHVUL.009G220400 or G_PHVUL.003G122300 or G_PHVUL.003G152500 or G_PHVUL.003G059600 or G_PHVUL.010G137700
2. Uridine 5'-monophosphate phosphohydrolase, EC 3.1.3.5
   H2O + UMP -> phosphate + uridine  (cytosol)
   Genes: G_PHVUL.002G045800 or G_PHVUL.007G137100 or G_PHVUL.007G056000 or G_PHVUL.008G089100 or G_PHVUL.005G157500 or G_PHVUL.009G058000 or G_PHVUL.009G231200 or G_PHVUL.009G220400 or G_PHVUL.003G122300 or G_PHVUL.003G152500 or G_PHVUL.003G059600 or G_PHVUL.010G137700

L-methionine biosynthesis II (plants)
1. CYSPH-RXN, EC 2.5.1.48
   L-cysteine + O-phospho-L-homoserine -> phosphate + L-cystathionine  (cytosol)

C4 photosynthetic carbon assimilation cycle, NADP-ME type
1. (S)-Malate:NADP+ oxidoreductase, EC 1.1.1.82
   NADP+ + (S)-malate <-> H+ + NADPH + oxaloacetate  (cytosol)
   Genes: G_PHVUL.004G103100 or G_PHVUL.010G145500 or G_PHVUL.009G111500 or G_PHVUL.005G166400 or G_PHVUL.004G170800 or G_PHVUL.007G140600 or G_PHVUL.002G309600
2. ATP:pyruvate,orthophosphate phosphotransferase, EC 2.7.9.1
   ATP + phosphate + pyruvate <-> H+ + AMP + diphosphate + phosphoenolpyruvate  (cytosol)
   Genes: G_PHVUL.003G098200

biochanin A conjugates interconversion
1. UDP-glucose:isoflavone 7-O-beta-D-glucosyltransferase, EC 2.4.1.170
   UDP-alpha-D-glucose + biochanin-A -> UDP + biochanin A-7-O-glucoside  (cytosol)
   Genes: G_PHVUL.004G104100 or G_PHVUL.004G104200 or G_PHVUL.004G103900
2. RXN-4705
   H2O + biochanin A-7-O-glucoside -> H+ + biochanin-A + D-glucopyranose  (cytosol)

trehalose biosynthesis VII
1. RXN-9613
   UDP-alpha-D-glucose + D-glucopyranose <-> H+ + UDP + alpha,alpha-trehalose  (cytosol)
   Genes: G_PHVUL.010G151400

biotin biosynthesis I
1. RXN-17472
   S-adenosyl-L-methionine + H+ + dethiobiotin + 2 a reduced [2Fe-2S] ferredoxin + a sulfurated <-> L-methionine + 5'-deoxyadenosine + 2 an oxidized [2Fe-2S] ferredoxin + an unsulfurated + 9-mercaptodethiobiotin  (cytosol)
   Genes: G_PHVUL.003G127900 or G_PHVUL.011G080850 or G_PHVUL.011G023300 or G_PHVUL.002G008200 or G_PHVUL.002G311600
2. RXN-17473
   S-adenosyl-L-methionine + 9-mercaptodethiobiotin <-> H+ + L-methionine + biotin + 5'-deoxyadenosine  (cytosol)
   Genes: G_PHVUL.003G127900 or G_PHVUL.011G080850 or G_PHVUL.011G023300 or G_PHVUL.002G008200 or G_PHVUL.002G311600

L-glutamate biosynthesis III
1. L-Glutamate:NADP+ oxidoreductase (deaminating), EC 1.4.1.4
   H2O + L-glutamate + NADP+ <-> H+ + NADPH + ammonium + 2-oxoglutarate  (cytosol)
   Genes: G_PHVUL.010G141900 or G_PHVUL.010G142000 or G_PHVUL.003G225100

2-oxoisovalerate decarboxylation to isobutanoyl-CoA
1. RXN-7719, EC 1.8.1.4
   NAD+ + an [apo BCAA dehydrogenase E2 protein] N6-dihydrolipoyl-L-lysine <-> H+ + NADH + a [BCAA dehydrogenase E2 protein] N6-lipoyl-L-lysine  (cytosol)
   Genes: G_PHVUL.009G254900 or G_PHVUL.003G112300 or G_PHVUL.003G118800

cuticular wax biosynthesis
1. RXN-1023, EC 1.1.99.-
   an oxidized electron carrier + a secondary alcohol -> a reduced two electron carrier + a ketone  (cytosol)

L-alanine biosynthesis I
1. L-Valine:2-oxoglutarate aminotransferase, EC 2.6.1.42
   2-oxoglutarate + L-valine <-> L-glutamate + 3-methyl-2-oxobutanoate  (cytosol)

urea degradation II
1. Urea amidohydrolase, EC 3.5.1.5
   2 H+ + H2O + urea -> CO2 + 2 ammonium  (cytosol)
   Genes: G_PHVUL.001G260000

superpathway of L-arginine and L-ornithine degradation
1. L-Ornithine carboxy-lyase, EC 4.1.1.17
   H+ + L-ornithine -> CO2 + putrescine  (cytosol)
   Genes: G_PHVUL.009G020500 or G_PHVUL.009G020400

pyruvate fermentation to ethanol II
1. Pyruvate carboxy-lyase, EC 4.1.1.1
   H+ + pyruvate -> CO2 + acetaldehyde  (cytosol)
   Genes: G_PHVUL.006G177600 or G_PHVUL.008G095400 or G_PHVUL.010G078000

beta-Alanine metabolism
1. Malonyl-CoA carboxy-lyase, EC 4.1.1.9
   H+ + malonyl-CoA -> acetyl-CoA + CO2  (cytosol)
   Genes: G_PHVUL.006G146200

NADPH repair (eukaryotes)
1. (6S)-6beta-hydroxy-1,4,5,6-tetrahydronicotinamide-adenine-dinucleotide-phosphate hydro-lyase (ATP-hydrolysing; NADPH-forming), EC 4.2.1.93
   ATP + (S)-NADPHX <-> H+ + ADP + phosphate + NADPH  (cytosol)
   Genes: G_PHVUL.003G091700

L-threonine degradation V
1. L-threonine ammonia-lyase, EC 4.3.1.19
   L-threonine -> ammonium + 2-oxobutanoate  (cytosol)
   Genes: G_PHVUL.007G225400

matairesinol biosynthesis
1. RXN-8680
   NAD+ + (-)-secoisolariciresinol -> H+ + NADH + (3R,4R)-3,4-bis(4-hydroxy-3-methoxybenzyl)tetrahydro-2-furanol  (cytosol)
   Genes: G_PHVUL.008G022500
2. RXN-8681
   NAD+ + (3R,4R)-3,4-bis(4-hydroxy-3-methoxybenzyl)tetrahydro-2-furanol -> H+ + NADH + (-)-matairesinol  (cytosol)
   Genes: G_PHVUL.008G022500

L-pipecolate biosynthesis
1. RXN66-565, EC 2.6.1.-
   2-oxoglutarate + L-lysine <-> L-glutamate + 6-amino-2-oxohexanoate  (cytosol)

superpathway of pyrimidine ribonucleosides salvage
1. ATP:CMP phosphotransferase, EC 2.7.4.14, 2.7.4.25
   ATP + CMP <-> ADP + CDP  (cytosol)
   Genes: G_PHVUL.010G040800 or G_PHVUL.011G004800
2. ATP:nucleoside-diphosphate phosphatransferase, EC 2.7.4.6
   ATP + CDP -> ADP + CTP  (cytosol)
   Genes: G_PHVUL.002G297900 or G_PHVUL.003G208500 or G_PHVUL.010G128100 or G_PHVUL.010G045400

Rapoport-Luebering glycolytic shunt
1. RXN-15511
   2,3-diphospho-D-glycerate + a [protein]-L-histidine <-> a [protein]-Npi-phospho-L-histidine + 3-phospho-D-glycerate  (cytosol)
   Genes: G_PHVUL.009G029000 or G_PHVUL.008G171600 or G_PHVUL.004G070300 or G_PHVUL.007G182800 or G_PHVUL.002G261600

L-threonine biosynthesis
1. ATP:L-homoserine O-phosphotransferase, EC 2.7.1.39
   ATP + L-homoserine -> H+ + ADP + O-phospho-L-homoserine  (cytosol)
   Genes: G_PHVUL.008G292300
2. O-Phospho-L-homoserine phospho-lyase (adding water), EC 4.2.3.1
   H2O + O-phospho-L-homoserine -> phosphate + L-threonine  (cytosol)
   Genes: G_PHVUL.003G133700 or G_PHVUL.005G156300 or G_PHVUL.007G143850

UTP and CTP dephosphorylation II
1. ATP diphosphohydrolase (phosphate-forming), EC 3.6.1.5
   2 H2O + CTP -> 2 H+ + 2 phosphate + CMP  (cytosol)
   Genes: G_PHVUL.002G120700 or G_PHVUL.002G084900 or G_PHVUL.006G017211 or G_PHVUL.001G096900 or G_PHVUL.001G100100 or G_PHVUL.001G099900 or G_PHVUL.004G077550 or G_PHVUL.003G279000 or G_PHVUL.003G202500
2. UTP diphosphohydrolase, EC 3.6.1.5
   2 H2O + UTP -> 2 H+ + 2 phosphate + UMP  (cytosol)
   Genes: G_PHVUL.002G120700 or G_PHVUL.002G084900 or G_PHVUL.006G017211 or G_PHVUL.001G096900 or G_PHVUL.001G100100 or G_PHVUL.001G099900 or G_PHVUL.004G077550 or G_PHVUL.003G279000 or G_PHVUL.003G202500

inosine-5'-phosphate biosynthesis II
1. 1-(5-Phospho-D-ribosyl)-5-amino-4-imidazolecarboxylate carboxy-lyase, EC 4.1.1.21
   2 H+ + 5-amino-1-(5-phospho-D-ribosyl)imidazole-4-carboxylate <-> 5-amino-1-(5-phospho-beta-D-ribosyl)imidazole + CO2  (cytosol)
   Genes: G_PHVUL.007G188800

pyrimidine deoxyribonucleotides de novo biosynthesis II
1. dCTP aminohydrolase, EC 3.5.4.13
   H+ + H2O + dCTP -> ammonium + dUTP  (cytosol)

nitrate reduction II (assimilatory)
1. NADH:nitrate oxidoreductase, EC 1.7.1.1
   H+ + NADH + nitrate -> H2O + NAD+ + nitrite  (cytosol)
   Genes: G_PHVUL.009G121000 or G_PHVUL.008G168000
2. ammonia:ferredoxin oxidoreductase, EC 1.7.7.1
   8 H+ + 6 a reduced ferredoxin [iron-sulfur] cluster + nitrite -> 2 H2O + ammonium + 6 an oxidized ferredoxin [iron-sulfur] cluster  (cytosol)
   Genes: G_PHVUL.003G292100

L-lysine degradation VI
1. 2-Aminoadipate 6-semialdehyde
   (S)-2-amino-6-oxohexanoate <-> H+ + H2O + 1-piperideine 6-carboxylate  (cytosol)

superoxide radicals degradation
1. hydrogen-peroxide:hydrogen-peroxide oxidoreductase, EC 1.11.1.21, 1.11.1.6
   2 hydrogen peroxide -> 2 H2O + oxygen  (cytosol)
   Genes: G_PHVUL.009G011100 or G_PHVUL.001G001000

1D-myo-inositol hexakisphosphate biosynthesis I (from Ins(1,4,5)P3)
1. ATP:1D-myo-inositol-1,4,5-trisphosphate 6-phosphotransferase, EC 2.7.1.151
   ATP + D-myo-inositol (1,4,5,6)-tetrakisphosphate -> H+ + ADP + D-myo-inositol 1,3,4,5,6-pentakisphosphate  (cytosol)
   Genes: G_PHVUL.011G214900

thioredoxin pathway
1. THIOREDOXIN-RXN
   an oxidized electron carrier + a reduced thioredoxin -> a reduced two electron carrier + an oxidized thioredoxin  (cytosol)
2. NADP-thioredoxin reductase, EC 1.8.1.9
   H+ + NADPH + an oxidized thioredoxin -> NADP+ + a reduced thioredoxin  (cytosol)
   Genes: G_PHVUL.003G102000 or G_PHVUL.003G101900 or G_PHVUL.003G271900 or G_PHVUL.003G290400 or G_PHVUL.009G233500 or G_PHVUL.009G215800 or G_PHVUL.009G205000 or G_PHVUL.009G177000 or G_PHVUL.011G122900 or G_PHVUL.008G156300 or G_PHVUL.008G055800 or G_PHVUL.008G016400 or G_PHVUL.007G165700 or G_PHVUL.007G239200 or G_PHVUL.007G251800 or G_PHVUL.007G155300 or G_PHVUL.007G165800 or G_PHVUL.007G165900 or G_PHVUL.001G203300 or G_PHVUL.001G203600 or G_PHVUL.001G090300 or G_PHVUL.001G036900 or G_PHVUL.001G143700 or G_PHVUL.001G203500 or G_PHVUL.001G203200 or G_PHVUL.006G162700 or G_PHVUL.006G181300 or G_PHVUL.006G162600 or G_PHVUL.002G166500 or G_PHVUL.002G119000

uracil degradation III
1. (Z)-3-ureidoacrylate-peracid amidohydrolase
   H2O + (Z)-3-ureidoacrylate peracid <-> H+ + carbamate + (Z)-3-peroxyaminoacrylate  (cytosol)
   Genes: G_PHVUL.010G147700 or G_PHVUL.010G147800

UREA CYCLE
1. rxn07456, EC 6.3.4.16
   2 ATP + ammonium + hydrogencarbonate -> 2 H+ + 2 ADP + phosphate + carbamoyl phosphate  (cytosol)
   Genes: G_PHVUL.009G147600 or G_PHVUL.005G137400

L-citrulline biosynthesis
1. L-Glutamine amidohydrolase, EC 3.5.1.2, 3.5.1.38
   H2O + L-glutamine -> L-glutamate + ammonium  (cytosol)
   Genes: G_PHVUL.009G147600 or G_PHVUL.005G137400 or G_PHVUL.003G274700 or G_PHVUL.005G044500 or G_PHVUL.011G180900 or G_PHVUL.007G216100 or G_PHVUL.009G053900 or G_PHVUL.001G076400 or G_PHVUL.001G123900 or G_PHVUL.010G001900 or G_PHVUL.006G171100 or G_PHVUL.006G046400 or G_PHVUL.002G290100 or G_PHVUL.008G259900 or G_PHVUL.001G252200 or G_PHVUL.006G069300 or G_PHVUL.002G101900 or G_PHVUL.006G036200 or G_PHVUL.L003946 or G_PHVUL.002G280000 or G_PHVUL.007G091500 or G_PHVUL.002G091800 or G_PHVUL.002G322100

L-cysteine biosynthesis IX (Trichomonas vaginalis)
1. 3-Phospho-D-glycerate:NAD+ 2-oxidoreductase, EC 1.1.1.95
   NAD+ + 3-phospho-D-glycerate <-> H+ + NADH + 3-phosphooxypyruvate  (cytosol)
   Genes: G_PHVUL.008G256300 or G_PHVUL.007G040600
2. 3-Phosphoserine:2-oxoglutarate aminotransferase, EC 2.6.1.52
   L-glutamate + 3-phosphooxypyruvate -> 2-oxoglutarate + O-phospho-L-serine  (cytosol)
   Genes: G_PHVUL.003G269100 or G_PHVUL.002G115000

sucrose degradation II (sucrose synthase)
1. Sucrose synthase, EC 2.4.1.13
   beta-D-fructofuranose + UDP-alpha-D-glucose <-> H+ + sucrose + UDP  (cytosol)
2. NDP-glucose:D-fructose 2-alpha-D-glucosyltransferase, EC 2.4.1.13
   a nucleoside diphosphate-glucose + D-fructofuranose <-> H+ + a nucleoside diphosphate + sucrose  (cytosol)
   Genes: G_PHVUL.003G127500 or G_PHVUL.009G223800 or G_PHVUL.009G250800 or G_PHVUL.008G241300 or G_PHVUL.004G142800 or G_PHVUL.001G209600 or G_PHVUL.006G087300

Sphingolipid metabolism
1. D-Glucosyl-N-acylsphingosine glucohydrolase, EC 3.2.1.45
   H2O + a beta-D-glucosyl-N-acylsphingosine -> D-glucopyranose + a sphingosine ceramide  (cytosol)
   Genes: G_PHVUL.003G075400 or G_PHVUL.007G134300

glycerol degradation I
1. ATP:glycerol 3-phosphotransferase, EC 2.7.1.30
   ATP + glycerol -> H+ + ADP + sn-glycerol 3-phosphate  (cytosol)
   Genes: G_PHVUL.010G157400

pyridine nucleotide cycling (plants)
1. NAD+ phosphohydrolase, EC 3.6.1.22
   H2O + NAD+ -> 2 H+ + AMP + beta-nicotinamide D-ribonucleotide  (cytosol)
   Genes: G_PHVUL.003G019800 or G_PHVUL.003G223562 or G_PHVUL.003G162700 or G_PHVUL.003G024900 or G_PHVUL.003G057301 or G_PHVUL.003G086900 or G_PHVUL.009G197200 or G_PHVUL.011G206450 or G_PHVUL.008G237200 or G_PHVUL.008G288700 or G_PHVUL.004G085676 or G_PHVUL.004G148500 or G_PHVUL.001G229700 or G_PHVUL.006G178500 or G_PHVUL.006G178600 or G_PHVUL.006G139300 or G_PHVUL.006G057600 or G_PHVUL.002G055900 or G_PHVUL.002G331500 or G_PHVUL.002G320500

L-lysine degradation V
1. RXN-14932, EC 1.1.99.39
   an oxidized electron carrier + (R)-2-hydroxyglutarate -> 2-oxoglutarate + a reduced two electron carrier  (cytosol)
   Genes: G_PHVUL.005G099900 or G_PHVUL.002G112400
2. RXN-8162
   2 H2O + NAD+ + 1-piperideine 6-carboxylate <-> H+ + NADH + L-2-aminoadipate  (cytosol)

L-asparagine degradation I
1. L-Asparagine amidohydrolase, EC 3.5.1.1, 3.5.1.38
   H2O + L-asparagine -> ammonium + L-aspartate  (cytosol)
   Genes: G_PHVUL.009G067800 or G_PHVUL.011G160800 or G_PHVUL.001G025000 or G_PHVUL.011G096700

myo-inositol biosynthesis
1. 1D-myo-inositol-3-phosphate lyase (isomerizing), EC 5.5.1.4
   D-glucopyranose 6-phosphate -> 1D-myo-inositol 3-monophosphate  (cytosol)
   Genes: G_PHVUL.001G251000 or G_PHVUL.002G261700
2. 1D-myo-Inositol 3-phosphate phosphahydrolase, EC 3.1.3.25
   H2O + 1D-myo-inositol 3-monophosphate -> phosphate + myo-inositol  (cytosol)

glycogen degradation I
1. Amylomaltase (maltotriose), EC 2.4.1.25
   D-glucopyranose + maltotetraose <-> maltotriose + maltose  (cytosol)
   Genes: G_PHVUL.009G139500 or G_PHVUL.001G117700

anaerobic aromatic compound degradation (Thauera aromatica)
1. Benzoate:CoA ligase (AMP-forming), EC 6.2.1.25
   ATP + CoA + benzoate -> AMP + diphosphate + benzoyl-CoA  (cytosol)

S-methyl-5-thio-alpha-D-ribose 1-phosphate degradation I
1. RXN-15650, EC 2.6.1.-
   4-(methylsulfanyl)-2-oxobutanoate + L-glutamine <-> L-methionine + 2-oxoglutaramate  (cytosol)
   Genes: G_PHVUL.009G122900 or G_PHVUL.009G122800 or G_PHVUL.007G216600

superpathway of L-serine and glycine biosynthesis I
1. L-O-Phosphoserine phosphohydrolase, EC 3.1.3.3
   H2O + O-phospho-L-serine -> phosphate + L-serine  (cytosol)

Pyruvate metabolism
1. (S)-Malate:NADP+ oxidoreductase(oxaloacetate-decarboxylating), EC 1.1.1.39
   NAD+ + (S)-malate -> pyruvate + NADH + CO2  (cytosol)
   Genes: G_PHVUL.010G094700 or G_PHVUL.010G041000 or G_PHVUL.008G068700 or G_PHVUL.007G233000
2. 1.1.1.39-RXN, EC 1.1.1.38
   NAD+ + (S)-malate -> pyruvate + NADH + CO2  (cytosol)
   Genes: G_PHVUL.008G068700 or G_PHVUL.010G041000 or G_PHVUL.010G094700

dimorphecolate biosynthesis
1. RXN-9670, EC 2.3.1.23
   a glycerolipid + oleoyl-CoA -> CoA + a [glycerolipid]-oleate  (cytosol)

assimilatory sulfate reduction II
1. SULFITE-REDUCTASE-FERREDOXIN-RXN, EC 1.8.7.1
   8 H+ + sulfite + 6 a reduced ferredoxin [iron-sulfur] cluster -> 3 H2O + 6 an oxidized ferredoxin [iron-sulfur] cluster + hydrogen sulfide  (cytosol)
   Genes: G_PHVUL.011G021800

L-arginine degradation I (arginase pathway)
1. L-Glutamate 5-semialdehyde:NAD+ oxidoreductase, EC 1.2.1.88
   H2O + NAD+ + L-glutamate-5-semialdehyde -> 2 H+ + L-glutamate + NADH  (cytosol)
   Genes: G_PHVUL.010G015400 or G_PHVUL.003G192100 or G_PHVUL.008G230300 or G_PHVUL.008G115100 or G_PHVUL.001G236900

pyrimidine ribonucleosides salvage II
1. Cytidine aminohydrolase, EC 3.5.4.5
   H+ + H2O + cytidine -> ammonium + uridine  (cytosol)
   Genes: G_PHVUL.004G170900 or G_PHVUL.002G304000

vernolate biosynthesis III
1. Linoleoyl-CoA hydrolase, EC 3.1.2.-
   H2O + linoleoyl-CoA -> H+ + CoA + linoleate  (cytosol)
   Genes: G_PHVUL.008G050200 or G_PHVUL.008G065700 or G_PHVUL.008G073300 or G_PHVUL.008G263600 or G_PHVUL.009G160000 or G_PHVUL.003G058900 or G_PHVUL.010G148100 or G_PHVUL.010G093700 or G_PHVUL.010G098200

hypotaurine degradation
1. Acetaldehyde:NAD+ oxidoreductase, EC 1.2.1.3
   H2O + NAD+ + acetaldehyde -> 2 H+ + NADH + acetate  (cytosol)
   Genes: G_PHVUL.L009143 or G_PHVUL.002G275200 or G_PHVUL.001G072600 or G_PHVUL.004G018000 or G_PHVUL.011G059400 or G_PHVUL.009G226700 or G_PHVUL.009G126400 or G_PHVUL.003G258500 or G_PHVUL.003G113500 or G_PHVUL.003G199100 or G_PHVUL.003G052500 or G_PHVUL.002G314000 or G_PHVUL.002G072100 or G_PHVUL.002G314100 or G_PHVUL.004G162300 or G_PHVUL.004G162200

D-galactose degradation IV
1. D-Galactose:NADP+ 1-oxidoreductase, EC 1.1.1.21
   NADP+ + galactitol <-> H+ + NADPH + Galactose  (cytosol)
   Genes: G_PHVUL.010G016600 or G_PHVUL.010G016900 or G_PHVUL.010G017000 or G_PHVUL.010G017400 or G_PHVUL.010G016700 or G_PHVUL.010G017200 or G_PHVUL.010G017300 or G_PHVUL.010G016800 or G_PHVUL.010G017100 or G_PHVUL.011G007600 or G_PHVUL.008G091300

superpathway of L-cysteine biosynthesis (fungi)
1. CYSTAGLY-RXN, EC 4.4.1.1
   H2O + L-cystathionine -> ammonium + L-cysteine + 2-oxobutanoate  (cytosol)
   Genes: G_PHVUL.007G204900 or G_PHVUL.007G209500 or G_PHVUL.001G222200

octanoyl-[acyl-carrier protein] biosynthesis (mitochondria, yeast)
1. RXN-14972
   3 H+ + 2 NADPH + a malonyl-[acp] + a 3-oxohexanoyl-[acp] -> H2O + 2 NADP+ + CO2 + a soluble [acyl-carrier protein] + a 3-oxooctanoyl-[acp]  (cytosol)
2. RXN-14973
   2 H+ + 2 NADPH + a 3-oxooctanoyl-[acp] -> H2O + 2 NADP+ + an octanoyl-[acp]  (cytosol)

beta-alanine biosynthesis II
1. Propanoate:CoA ligase (AMP-forming), EC 6.2.1.17
   ATP + CoA + propanoate -> AMP + diphosphate + propanoyl-CoA  (cytosol)
   Genes: G_PHVUL.009G191300

superpathway of hexitol degradation (bacteria)
1. D-glucitol-6-phosphate dehydrogenase, EC 1.1.1.140
   NAD+ + D-sorbitol 6-phosphate <-> H+ + NADH + keto-D-fructose 6-phosphate  (cytosol)
   Genes: G_PHVUL.004G122700

L-tryptophan degradation VIII (to tryptophol)
1. L-Tryptophan:2-oxoglutarate aminotransferase, EC 2.6.1.27
   2-oxoglutarate + L-tryptophan <-> L-glutamate + (indol-3-yl)pyruvate  (cytosol)
   Genes: G_PHVUL.003G203500 or G_PHVUL.009G175300 or G_PHVUL.005G173300 or G_PHVUL.002G059200

trehalose biosynthesis VI
1. ADP-glucose:D-glucose 1-alpha-D-glucosyltransferase, EC 2.4.1.245
   D-glucopyranose + an NDP-alpha-D-glucose <-> H+ + a nucleoside diphosphate + alpha,alpha-trehalose  (cytosol)
   Genes: G_PHVUL.009G060600

mandelate degradation I
1. Benzaldehyde:NAD+ oxidoreductase, EC 1.2.1.28
   H2O + NAD+ + benzaldehyde <-> 2 H+ + NADH + benzoate  (cytosol)
   Genes: G_PHVUL.L009143 or G_PHVUL.002G275200 or G_PHVUL.001G072600 or G_PHVUL.004G018000 or G_PHVUL.011G059400 or G_PHVUL.009G226700 or G_PHVUL.009G126400 or G_PHVUL.003G258500 or G_PHVUL.003G113500 or G_PHVUL.003G199100 or G_PHVUL.003G052500 or G_PHVUL.002G314000 or G_PHVUL.002G072100 or G_PHVUL.002G314100 or G_PHVUL.004G162300 or G_PHVUL.004G162200
2. benzaldehyde:NADP+ oxidoreductase, EC 1.2.1.7
   H2O + NADP+ + benzaldehyde <-> 2 H+ + NADPH + benzoate  (cytosol)
   Genes: G_PHVUL.002G314000 or G_PHVUL.002G072100 or G_PHVUL.002G314100 or G_PHVUL.004G162300 or G_PHVUL.004G162200

gluconeogenesis III
1. D-Glucose-6-phosphate phosphohydrolase, EC 3.1.3.58
   H2O + D-glucopyranose 6-phosphate -> phosphate + D-glucopyranose  (cytosol)
   Genes: G_PHVUL.002G004200 or G_PHVUL.002G004300 or G_PHVUL.001G078300 or G_PHVUL.009G221900 or G_PHVUL.009G169900 or G_PHVUL.003G126200

lipoate salvage II
1. ATP:lipoate adenylyltransferase
   H+ + ATP + (R)-lipoate <-> diphosphate + (lipoyl)adenylate  (cytosol)
   Genes: G_PHVUL.008G037200

superpathway of L-arginine, putrescine, and 4-aminobutanoate degradation
1. 4-aminobutanal:NAD+ 1-oxidoreductase, EC 1.2.1.19
   H2O + NAD+ + 4-aminobutanal -> 2 H+ + NADH + 4-aminobutanoate  (cytosol)
   Genes: G_PHVUL.003G196700 or G_PHVUL.009G182300

glutathione-peroxide redox reactions
1. glutathione:NADP+ oxidoreductase, EC 1.8.1.7
   H+ + NADPH + glutathione disulfide -> NADP+ + 2 glutathione  (cytosol)
   Genes: G_PHVUL.003G101900 or G_PHVUL.004G084094 or G_PHVUL.007G177200

sucrose degradation V (sucrose alpha-glucosidase)
1. ATP:D-fructose 1-phosphotransferase, EC 2.7.1.3
   ATP + beta-D-fructofuranose <-> H+ + ADP + beta-D-fructofuranose 1-phosphate  (cytosol)
   Genes: G_PHVUL.007G154700 or G_PHVUL.007G154800

L-phenylalanine biosynthesis II
1. L-Arogenate hydro-lyase (decarboxylating), EC 4.2.1.91
   H+ + L-arogenate -> H2O + CO2 + L-phenylalanine  (cytosol)
   Genes: G_PHVUL.003G079600 or G_PHVUL.005G115600 or G_PHVUL.005G127100 or G_PHVUL.011G090400 or G_PHVUL.011G071800 or G_PHVUL.006G149600 or G_PHVUL.006G149500

volatile benzenoid biosynthesis I (ester formation)
1. benzoyl-CoA:benzyl alcohol O-benzoyltransferase, EC 2.3.1.196
   benzoyl-CoA + benzyl alcohol -> CoA + benzylbenzoate  (cytosol)
   Genes: G_PHVUL.007G280800 or G_PHVUL.006G098700 or G_PHVUL.006G098300 or G_PHVUL.006G098500 or G_PHVUL.006G098600 or G_PHVUL.006G098800 or G_PHVUL.006G098400 or G_PHVUL.006G098900 or G_PHVUL.002G123400

glucose and glucose-1-phosphate degradation
1. D-Glucose-1-phosphate phosphohydrolase, EC 3.1.3.10
   H2O + alpha-D-glucopyranose 1-phosphate -> phosphate + D-glucopyranose  (cytosol)
   Genes: G_PHVUL.002G004200 or G_PHVUL.002G004300 or G_PHVUL.001G078300 or G_PHVUL.009G221900 or G_PHVUL.009G169900 or G_PHVUL.003G126200

sphingosine and sphingosine-1-phosphate metabolism
1. trans-Hexadec-2-enoyl-CoA reductase, EC 1.3.1.8
   H+ + NADPH + (2E)-hexadecenoyl-CoA -> NADP+ + palmitoyl-CoA  (cytosol)
   Genes: G_PHVUL.008G208700

glycine betaine degradation I
1. L-Serine hydro-lyase (deaminating)
   L-serine <-> H2O + 2-aminoprop-2-enoate  (cytosol)
   Genes: G_PHVUL.002G288200

pyruvate fermentation to hexanol (engineered)
1. (S)-Hydroxyhexanoyl-CoA hydro-lyase, EC 4.2.1.17
   (S)-3-hydroxyhexanoyl-CoA <-> H2O + trans-hex-2-enoyl-CoA  (cytosol)
   Genes: G_PHVUL.003G115100 or G_PHVUL.004G164800 or G_PHVUL.003G096500 or G_PHVUL.003G096400

glutathione degradation (DUG pathway-yeast)
1. glutathione hydralase (periplasmic), EC 3.4.19.13
   H2O + glutathione -> L-glutamate + L-cysteinylglycine  (cytosol)
   Genes: G_PHVUL.004G173700 or G_PHVUL.001G249200

One carbon pool by folate
1. 5-FORMYL-THF-CYCLO-LIGASE-RXN, EC 6.3.3.2
   ATP + a (6S)-5-formyltetrahydrofolate -> ADP + phosphate + a 5,10-methenyltetrahydrofolate  (cytosol)
   Genes: G_PHVUL.003G044600 or G_PHVUL.009G183500 or G_PHVUL.005G107300

UDP-N-acetyl-D-galactosamine biosynthesis II
1. N-Acetyl-D-glucosamine 1-phosphate 1,6-phosphomutase, EC 5.4.2.3
   N-acetyl-D-glucosamine 6-phosphate -> N-acetyl-alpha-D-glucosamine 1-phosphate  (cytosol)
   Genes: G_PHVUL.002G003600

Glutathione metabolism
1. 5-OXOPROLINASE-ATP-HYDROLYSING-RXN, EC 3.5.2.9
   2 H2O + ATP + 5-oxo-L-proline -> H+ + ADP + phosphate + L-glutamate  (cytosol)
   Genes: G_PHVUL.002G211700

octane oxidation
1. fatty-acid--CoA ligase (octanoate), peroxisomal, EC 6.2.1.3
   ATP + CoA + octanoate -> AMP + diphosphate + octanoyl-CoA  (cytosol)
   Genes: G_PHVUL.006G213700 or G_PHVUL.006G122900 or G_PHVUL.003G111400 or G_PHVUL.003G251300

assimilatory sulfate reduction III
1. AMP,sulfite:thioredoxin-disulfide oxidoreductase (adenosine-5'-phosphosulfate-forming), EC 1.8.4.10
   2 H+ + AMP + sulfite + an oxidized thioredoxin <-> adenosine 5'-phosphosulfate + a reduced thioredoxin  (cytosol)
   Genes: G_PHVUL.003G079800 or G_PHVUL.006G149200

L-ascorbate degradation V
1. L-Ascorbate:hydrogen-peroxide oxidoreductase, EC 1.11.1.11
   H+ + hydrogen peroxide + L-ascorbate -> 2 H2O + L-dehydro-ascorbate  (cytosol)
   Genes: G_PHVUL.009G093000 or G_PHVUL.009G126500 or G_PHVUL.011G071300 or G_PHVUL.011G035000 or G_PHVUL.008G176700 or G_PHVUL.002G107000 or G_PHVUL.002G104700

sciadonate biosynthesis
1. RXN-16094, EC 2.3.1.199
   H+ + linoleoyl-CoA + malonyl-CoA -> CoA + CO2 + (11Z,14Z)-3-oxoicosadienoyl-CoA  (cytosol)

sporopollenin precursors biosynthesis
1. fatty-acid-CoA thioesterase (dodecanoate), EC 3.1.2.2
   H2O + lauroyl-CoA -> H+ + CoA + laurate  (cytosol)
   Genes: G_PHVUL.008G050200 or G_PHVUL.008G065700 or G_PHVUL.008G073300 or G_PHVUL.008G263600 or G_PHVUL.009G160000 or G_PHVUL.003G058900 or G_PHVUL.010G148100 or G_PHVUL.010G093700 or G_PHVUL.010G098200

ammonia assimilation cycle III
1. L-Glutamate:ammonia ligase (ADP-forming), EC 6.3.1.2
   ATP + L-glutamate + ammonium -> H+ + ADP + phosphate + L-glutamine  (cytosol)
   Genes: G_PHVUL.008G237400 or G_PHVUL.008G237500 or G_PHVUL.004G148300 or G_PHVUL.007G152500 or G_PHVUL.001G229500 or G_PHVUL.006G155800

sulfite oxidation IV
1. Sulfite:oxygen oxidoreductase, EC 1.8.3.1
   H2O + oxygen + sulfite -> hydrogen peroxide + sulfate  (cytosol)
   Genes: G_PHVUL.004G054200

gamma-linolenate biosynthesis II (animals)
1. RXN-9673, EC 6.2.1.3
   ATP + CoA + linoleate -> AMP + diphosphate + linoleoyl-CoA  (cytosol)
   Genes: G_PHVUL.002G297800 or G_PHVUL.002G164000 or G_PHVUL.006G005500 or G_PHVUL.006G057300 or G_PHVUL.006G005400 or G_PHVUL.007G212500 or G_PHVUL.007G054900 or G_PHVUL.008G163100 or G_PHVUL.008G115400 or G_PHVUL.011G049400 or G_PHVUL.011G020200 or G_PHVUL.009G124800 or G_PHVUL.003G010600 or G_PHVUL.003G036600 or G_PHVUL.010G148300

flavin biosynthesis III (fungi)
1. GTP 7,8-8,9-dihydrolase (pyrophosphate-forming), EC 3.5.4.25
   3 H2O + GTP -> 2 H+ + diphosphate + formate + 2,5-diamino-6-(5-phospho-D-ribosylamino)pyrimidin-4(3H)-one  (cytosol)
   Genes: G_PHVUL.006G204200 or G_PHVUL.002G260600 or G_PHVUL.002G210900 or G_PHVUL.L002143

L-rhamnose degradation II
1. NADP+ L-lactaldehyde dehydrogenase, EC 1.2.1.-
   H2O + NADP+ + (S)-lactaldehyde <-> 2 H+ + NADPH + (S)-lactate  (cytosol)
   Genes: G_PHVUL.002G314000 or G_PHVUL.002G072100 or G_PHVUL.002G314100 or G_PHVUL.004G162300 or G_PHVUL.004G162200

superpathway of testosterone and androsterone degradation
1. 17beta-hydroxysteroid:NADP+ 17-oxidoreductase, EC 1.3.99.5
   an oxidized electron carrier + 5alpha-androstane-3,17-dione <-> a reduced two electron carrier + androst-4-ene-3,17-dione  (cytosol)
   Genes: G_PHVUL.002G329000

D-serine metabolism
1. RXN-15581
   D-serine -> H2O + 2-aminoprop-2-enoate  (cytosol)
   Genes: G_PHVUL.002G288200

superpathway of ammonia assimilation (plants)
1. L-glutamate:ferredoxin oxidoreductase (transaminating), EC 1.4.7.1
   2 H+ + 2-oxoglutarate + L-glutamine + 2 a reduced ferredoxin [iron-sulfur] cluster -> 2 L-glutamate + 2 an oxidized ferredoxin [iron-sulfur] cluster  (cytosol)
   Genes: G_PHVUL.001G123900

superpathway of mycolate biosynthesis
1. trans-eicos-2-enoyl-[acyl-carrier protein] reductase (NADPH, B-specific), EC 1.3.1.9
   NAD+ + an arachidoyl-[acp] <-> H+ + NADH + a (2E)-icos-2-enoyl-[acp]  (cytosol)
   Genes: G_PHVUL.006G205400 or G_PHVUL.008G134300 or G_PHVUL.011G030400

alliin metabolism
1. 2-Aminoacrylate aminohydrolase
   H2O + 2-aminoprop-2-enoate -> pyruvate + ammonium  (cytosol)

juvenile hormone III biosynthesis I
1. 2-trans,6-trans-farnesol:NADP+ 1-oxidoreductase, EC 1.1.1.216
   H+ + NADPH + (2E,6E)-farnesal -> NADP+ + (2E,6E)-farnesol  (cytosol)

pyridoxal 5'-phosphate biosynthesis II
1. D-ribose 5-phosphate,D-glyceraldehyde 3-phosphate pyridoxal 5'-phosphate-lyase, EC 4.3.3.6
   L-glutamine + aldehydo-D-ribose 5-phosphate + D-glyceraldehyde 3-phosphate -> H+ + 3 H2O + phosphate + L-glutamate + pyridoxal 5'-phosphate  (cytosol)
   Genes: G_PHVUL.006G171100 or G_PHVUL.010G001900

pentose phosphate pathway (non-oxidative branch)
1. Sedoheptulose-7-phosphate:D-glyceraldehyde-3-phosphate, EC 2.2.1.2
   D-sedoheptulose 7-phosphate + D-glyceraldehyde 3-phosphate <-> beta-D-fructofuranose 6-phosphate + D-erythrose 4-phosphate  (cytosol)
   Genes: G_PHVUL.003G218000 or G_PHVUL.008G003600 or G_PHVUL.007G006600 or G_PHVUL.002G281000

superpathway of guanine and guanosine salvage
1. ATP:inosine 5'-phosphotransferase, EC 2.7.1.73
   ATP + guanosine -> H+ + ADP + GMP  (cytosol)

Riboflavin metabolism
1. Riboflavin-5-phosphate phosphohydrolase (acid optimum), EC 3.1.3.102
   H2O + FMN -> phosphate + riboflavin  (cytosol)
   Genes: G_PHVUL.008G055700

choline biosynthesis I
1. Phosphocholine phosphohydrolase, EC 3.1.3.75
   H2O + phosphocholine -> phosphate + choline  (cytosol)
   Genes: G_PHVUL.010G140900 or G_PHVUL.010G141200 or G_PHVUL.010G140800 or G_PHVUL.010G141050 or G_PHVUL.005G160800 or G_PHVUL.005G160900 or G_PHVUL.002G304600

phytol salvage pathway
1. CTP:phytol O-phosphotransferase, EC 2.7.1.182
   CTP + phytol -> H+ + CDP + phytyl monophosphate  (cytosol)
   Genes: G_PHVUL.007G144700

L-arginine biosynthesis II (acetyl cycle)
1. N2-Acetyl-L-ornithine:L-glutamate N-acetyltransferase, EC 2.3.1.35
   L-glutamate + N-acetyl-L-ornithine -> L-ornithine + N-acetyl-L-glutamate  (cytosol)
   Genes: G_PHVUL.007G158000

stigma estolide biosynthesis
1. RXN-16121, EC 3.1.3.4
   H2O + 1-[18-hydroxyoeoyl]-2-[18-hydroxy-lioleoyl]-sn-glycerol 3-phosphate <-> phosphate + 1-[18-hydroxyoeoyl]-2-[18-hydroxy-linoleoyl]-sn-glycerol  (cytosol)
   Genes: G_PHVUL.002G033600 or G_PHVUL.006G072700 or G_PHVUL.001G021400 or G_PHVUL.001G171900 or G_PHVUL.001G200400 or G_PHVUL.007G164600 or G_PHVUL.007G032700 or G_PHVUL.007G032600 or G_PHVUL.007G160600 or G_PHVUL.008G008500 or G_PHVUL.011G072400 or G_PHVUL.009G064400 or G_PHVUL.003G218300 or G_PHVUL.003G031400

L-serine biosynthesis II
1. L-Serine:pyruvate aminotransferase, EC 2.6.1.51
   pyruvate + L-serine <-> L-alanine + hydroxypyruvate  (cytosol)
   Genes: G_PHVUL.006G029100

glycine biosynthesis IV
1. L-Threonine acetaldehyde-lyase, EC 4.1.2.48, 4.1.2.5
   L-threonine -> glycine + acetaldehyde  (cytosol)
   Genes: G_PHVUL.L002060 or G_PHVUL.006G105400

ascorbate recycling (cytosolic)
1. ascorbate oxidase
   2 H+ + an oxidized electron carrier + 2 L-ascorbate -> a reduced two electron carrier + 2 monodehydroascorbate radical  (cytosol)

L-asparagine degradation III (mammalian)
1. L-Aspartate:2-oxoglutarate aminotransferase, EC 2.6.1.1
   2-oxoglutarate + L-aspartate <-> L-glutamate + oxaloacetate  (cytosol)
   Genes: G_PHVUL.010G067200 or G_PHVUL.009G106800 or G_PHVUL.011G127800 or G_PHVUL.004G126400 or G_PHVUL.001G250600 or G_PHVUL.001G250500 or G_PHVUL.001G047001 or G_PHVUL.002G262100

5-oxo-L-proline metabolism
1. RXN-19022
   gamma-L-glutamyl 5-phosphate -> H+ + phosphate + 5-oxo-L-proline  (cytosol)

lincomycin A biosynthesis
1. RXN-14812
   keto-D-fructose 6-phosphate <-> beta-D-fructofuranose 6-phosphate  (cytosol)

superpathway of L-asparagine biosynthesis
1. L-aspartate:L-glutamine amido-ligase (AMP-forming), EC 6.3.5.4
   H2O + ATP + L-aspartate + L-glutamine -> H+ + L-glutamate + AMP + diphosphate + L-asparagine  (cytosol)
   Genes: G_PHVUL.002G101900 or G_PHVUL.006G069300 or G_PHVUL.001G252200 or G_PHVUL.008G259900

methylgallate degradation
1. Oxaloacetate carboxy-lyase, EC 4.1.1.112
   H+ + oxaloacetate -> pyruvate + CO2  (cytosol)
   Genes: G_PHVUL.003G106800 or G_PHVUL.008G054050 or G_PHVUL.006G196200 or G_PHVUL.010G094700 or G_PHVUL.010G041000 or G_PHVUL.008G068700 or G_PHVUL.010G145500 or G_PHVUL.009G111500 or G_PHVUL.005G166400 or G_PHVUL.004G170800 or G_PHVUL.007G140600 or G_PHVUL.002G309600

L-lysine biosynthesis VI
1. LL-2,6-diaminoheptanedioate:2-oxoglutarate aminotransferase, EC 2.6.1.83
   2-oxoglutarate + L,L-diaminopimelate <-> H+ + H2O + L-glutamate + (S)-2,3,4,5-tetrahydrodipicolinate  (cytosol)
   Genes: G_PHVUL.008G169600 or G_PHVUL.002G217100

sulfite oxidation II
1. ADP:sulfate adenylyltransferase, EC 2.7.7.5
   H+ + ADP + sulfate <-> phosphate + adenosine 5'-phosphosulfate  (cytosol)
   Genes: G_PHVUL.002G062701

glycogen biosynthesis III (from alpha-maltose 1-phosphate)
1. Trehalose-6-phosphate phosphohydrolase, EC 3.1.3.12
   H2O + alpha,alpha-trehalose 6-phosphate -> phosphate + alpha,alpha-trehalose  (cytosol)
   Genes: G_PHVUL.010G112900 or G_PHVUL.003G016300 or G_PHVUL.003G150400 or G_PHVUL.003G053000 or G_PHVUL.003G218200 or G_PHVUL.003G198800 or G_PHVUL.009G180300 or G_PHVUL.009G029800 or G_PHVUL.009G054400 or G_PHVUL.005G008300 or G_PHVUL.005G164600 or G_PHVUL.011G006000 or G_PHVUL.008G172400 or G_PHVUL.001G251300 or G_PHVUL.002G254600

putrescine degradation IV
1. Putrescine:oxygen oxidoreductase (deaminating), EC 1.4.3.10
   H2O + oxygen + putrescine -> ammonium + hydrogen peroxide + 4-aminobutanal  (cytosol)
   Genes: G_PHVUL.003G106200 or G_PHVUL.007G056600